AGORA2 Staphylococcus aureus M1229: Fatty acid synthesis
Organism: Staphylococcus aureus M1229
124 reactions and 11 genes.

1. 2-methylpropionyl-ACPmalonyl-[acyl-carrier-protein] C-acyltransferase (decarboxylating), EC 2.3.1.41
   2-methylpropionyl-ACP,isobutyryl-ACP + proton + Malonyl-[acyl-carrier protein] => 4-methyl-3-oxo-pentanoyl-ACP + acyl carrier protein + Carbon dioxide  (cytosol)
   Genes: U7A_RS04365 and U7A_RS04360
   MetaNetX MNXR47568

2. 4-methyl-3-oxo-pentanoyl-ACPNADP+ oxidoreductase, EC 1.1.1.100
   4-methyl-3-oxo-pentanoyl-ACP + proton + Nicotinamide adenine dinucleotide phosphate - reduced <=> 4-methyl-3-hydroxy-pentanoyl-ACP + Nicotinamide adenine dinucleotide phosphate  (cytosol)
   Genes: U7A_RS05585
   MetaNetX MNXR27684

3. 3-methylbutanoyl-ACPmalonyl-[acyl-carrier-protein] C-acyltransferase (decarboxylating), EC 2.3.1.41
   3-methylbutanoyl-ACP,isovaleryl-ACP + proton + Malonyl-[acyl-carrier protein] => 5-methyl-3-oxo-hexanoyl-ACP + acyl carrier protein + Carbon dioxide  (cytosol)
   Genes: U7A_RS04365 and U7A_RS04360
   MetaNetX MNXR47561

4. 5-methyl-3-oxo-hexanoyl-ACPNADP+ oxidoreductase, EC 1.1.1.100
   5-methyl-3-oxo-hexanoyl-ACP + proton + Nicotinamide adenine dinucleotide phosphate - reduced <=> 5-methyl-3-hydroxy-hexanoyl-ACP + Nicotinamide adenine dinucleotide phosphate  (cytosol)
   Genes: U7A_RS05585
   MetaNetX MNXR27659

5. 5-methyl-3-hydroxy-hexanoyl-ACP hydro-lyase, EC 4.2.1.59
   5-methyl-3-hydroxy-hexanoyl-ACP => 5-methyl-trans-hex-2-enoyl-ACP + Water  (cytosol)
   MetaNetX MNXR27660

6. 5-methyl-trans-hex-2-enoyl-ACPNAD+ oxidoreductase (A-specific), EC 1.3.1.9
   5-methyl-trans-hex-2-enoyl-ACP + proton + Nicotinamide adenine dinucleotide - reduced => 5-methyl-hexanoyl-ACP + Nicotinamide adenine dinucleotide  (cytosol)
   Genes: U7A_RS04495
   MetaNetX MNXR27713

7. 5-methyl-hexanoyl-ACPmalonyl-[acyl-carrier-protein] C-acyltransferase (decarboxylating), EC 2.3.1.41
   5-methyl-hexanoyl-ACP + proton + Malonyl-[acyl-carrier protein] => 7-methyl-3-oxo-octanoyl-ACP + acyl carrier protein + Carbon dioxide  (cytosol)
   Genes: U7A_RS04360 and U7A_RS04365
   MetaNetX MNXR47562

8. 7-methyl-3-oxo-octanoyl-ACPNADP+ oxidoreductase, EC 1.1.1.100
   7-methyl-3-oxo-octanoyl-ACP + proton + Nicotinamide adenine dinucleotide phosphate - reduced <=> 7-methyl-3-hydroxy-octanoyl-ACP + Nicotinamide adenine dinucleotide phosphate  (cytosol)
   Genes: U7A_RS05585
   MetaNetX MNXR27663

9. 7-methyl-3-hydroxy-octanoyl-ACP hydro-lyase, EC 4.2.1.59
   7-methyl-3-hydroxy-octanoyl-ACP => 7-methyl-trans-oct-2-enoyl-ACP + Water  (cytosol)
   MetaNetX MNXR27664

10. 7-methyl-trans-oct-2-enoyl-ACPNAD+ oxidoreductase (A-specific), EC 1.3.1.9
   7-methyl-trans-oct-2-enoyl-ACP + proton + Nicotinamide adenine dinucleotide - reduced => 7-methyl-octanoyl-ACP + Nicotinamide adenine dinucleotide  (cytosol)
   Genes: U7A_RS04495
   MetaNetX MNXR27714

11. 7-methyl-octanoyl-ACPmalonyl-[acyl-carrier-protein] C-acyltransferase (decarboxylating), EC 2.3.1.41
   7-methyl-octanoyl-ACP + proton + Malonyl-[acyl-carrier protein] => 9-methyl-3-oxo-decanoyl-ACP + acyl carrier protein + Carbon dioxide  (cytosol)
   Genes: U7A_RS04360 and U7A_RS04365
   MetaNetX MNXR47563

12. 9-methyl-3-oxo-decanoyl-ACPNADP+ oxidoreductase, EC 1.1.1.100
   9-methyl-3-oxo-decanoyl-ACP + proton + Nicotinamide adenine dinucleotide phosphate - reduced <=> 9-methyl-3-hydroxy-decanoyl-ACP + Nicotinamide adenine dinucleotide phosphate  (cytosol)
   Genes: U7A_RS05585
   MetaNetX MNXR27667

13. 9-methyl-3-hydroxy-decanoyl-ACP hydro-lyase, EC 4.2.1.59
   9-methyl-3-hydroxy-decanoyl-ACP => 9-methyl-trans-dec-2-enoyl-ACP + Water  (cytosol)
   MetaNetX MNXR27668

14. 9-methyl-trans-dec-2-enoyl-ACPNAD+ oxidoreductase (A-specific), EC 1.3.1.9
   9-methyl-trans-dec-2-enoyl-ACP + proton + Nicotinamide adenine dinucleotide - reduced => 9-methyl-decanoyl-ACP + Nicotinamide adenine dinucleotide  (cytosol)
   Genes: U7A_RS04495
   MetaNetX MNXR27715

15. 9-methyl-decanoyl-ACPmalonyl-[acyl-carrier-protein] C-acyltransferase (decarboxylating), EC 2.3.1.41
   9-methyl-decanoyl-ACP + proton + Malonyl-[acyl-carrier protein] => 11-methyl-3-oxo-dodecanoyl-ACP + acyl carrier protein + Carbon dioxide  (cytosol)
   Genes: U7A_RS04365 and U7A_RS04360
   MetaNetX MNXR47564

16. 11-methyl-3-oxo-dodecanoyl-ACPNADP+ oxidoreductase, EC 1.1.1.100
   11-methyl-3-oxo-dodecanoyl-ACP + proton + Nicotinamide adenine dinucleotide phosphate - reduced <=> 11-methyl-3-hydroxy-dodecanoyl-ACP + Nicotinamide adenine dinucleotide phosphate  (cytosol)
   Genes: U7A_RS05585
   MetaNetX MNXR27671

17. 11-methyl-3-hydroxy-dodecanoyl-ACP hydro-lyase, EC 4.2.1.59
   11-methyl-3-hydroxy-dodecanoyl-ACP => 11-methyl-trans-dodec-2-enoyl-ACP + Water  (cytosol)
   MetaNetX MNXR27672

18. 11-methyl-trans-dodec-2-enoyl-ACPNAD+ oxidoreductase (A-specific), EC 1.3.1.9
   11-methyl-trans-dodec-2-enoyl-ACP + proton + Nicotinamide adenine dinucleotide - reduced => 11-methyl-dodecanoyl-ACP + Nicotinamide adenine dinucleotide  (cytosol)
   Genes: U7A_RS04495
   MetaNetX MNXR27716

19. 11-methyl-dodecanoyl-ACPmalonyl-[acyl-carrier-protein] C-acyltransferase (decarboxylating), EC 2.3.1.41
   11-methyl-dodecanoyl-ACP + proton + Malonyl-[acyl-carrier protein] => 13-methyl-3-oxo-tetra-decanoyl-ACP + acyl carrier protein + Carbon dioxide  (cytosol)
   Genes: U7A_RS04360 and U7A_RS04365
   MetaNetX MNXR47565

20. 13-methyl-3-oxo-tetra-decanoyl-ACPNADP+ oxidoreductase, EC 1.1.1.100
   13-methyl-3-oxo-tetra-decanoyl-ACP + proton + Nicotinamide adenine dinucleotide phosphate - reduced <=> 13-methyl-3-hydroxy-tetra-decanoyl-ACP + Nicotinamide adenine dinucleotide phosphate  (cytosol)
   Genes: U7A_RS05585
   MetaNetX MNXR27675

21. 13-methyl-3-hydroxy-tetra-decanoyl-ACP hydro-lyase, EC 4.2.1.59
   13-methyl-3-hydroxy-tetra-decanoyl-ACP => 13-methyl-trans-tetra-dec-2-enoyl-ACP + Water  (cytosol)
   MetaNetX MNXR27676

22. 13-methyl-trans-tetra-dec-2-enoyl-ACPNAD+ oxidoreductase (A-specific), EC 1.3.1.9
   13-methyl-trans-tetra-dec-2-enoyl-ACP + proton + Nicotinamide adenine dinucleotide - reduced => 13-methyl-tetra-decanoyl-ACP + Nicotinamide adenine dinucleotide  (cytosol)
   Genes: U7A_RS04495
   MetaNetX MNXR27717

23. 13-methyl-tetra-decanoyl-ACPmalonyl-[acyl-carrier-protein] C-acyltransferase (decarboxylating), EC 2.3.1.41
   13-methyl-tetra-decanoyl-ACP + proton + Malonyl-[acyl-carrier protein] => 15-methyl-3-oxo-hexa-decanoyl-ACP + acyl carrier protein + Carbon dioxide  (cytosol)
   Genes: U7A_RS04360 and U7A_RS04365
   MetaNetX MNXR47566

24. 15-methyl-3-oxo-hexa-decanoyl-ACPNADP+ oxidoreductase, EC 1.1.1.100
   15-methyl-3-oxo-hexa-decanoyl-ACP + proton + Nicotinamide adenine dinucleotide phosphate - reduced <=> 15-methyl-3-hydroxy-hexa-decanoyl-ACP + Nicotinamide adenine dinucleotide phosphate  (cytosol)
   Genes: U7A_RS05585
   MetaNetX MNXR27679

25. 15-methyl-3-hydroxy-hexa-decanoyl-ACP hydro-lyase, EC 4.2.1.59
   15-methyl-3-hydroxy-hexa-decanoyl-ACP => 15-methyl-trans-hexa-dec-2-enoyl-ACP + Water  (cytosol)
   MetaNetX MNXR27680

26. 15-methyl-trans-hexa-dec-2-enoyl-ACPNAD+ oxidoreductase (A-specific), EC 1.3.1.9
   15-methyl-trans-hexa-dec-2-enoyl-ACP + proton + Nicotinamide adenine dinucleotide - reduced => 15-methyl-hexa-decanoyl-ACP + Nicotinamide adenine dinucleotide  (cytosol)
   Genes: U7A_RS04495
   MetaNetX MNXR27718

27. 4-methyl-3-oxo-hexanoyl-ACPmalonyl-[acyl-carrier-protein] C-acyltransferase (decarboxylating), EC 2.3.1.41
   2-methylbutanoyl-ACP,2-methylbutyryl-ACP + proton + Malonyl-[acyl-carrier protein] => 4-methyl-3-oxo-hexanoyl-ACP + acyl carrier protein + Carbon dioxide  (cytosol)
   Genes: U7A_RS04360 and U7A_RS04365
   MetaNetX MNXR47554

28. 4-methyl-3-oxo-hexanoyl-ACPNADP+ oxidoreductase, EC 1.1.1.100
   4-methyl-3-oxo-hexanoyl-ACP + proton + Nicotinamide adenine dinucleotide phosphate - reduced <=> 4-methyl-3-hydroxy-hexanoyl-ACP + Nicotinamide adenine dinucleotide phosphate  (cytosol)
   Genes: U7A_RS05585
   MetaNetX MNXR27634

29. 4-methyl-3-hydroxy-hexanoyl-ACP hydro-lyase, EC 4.2.1.59
   4-methyl-3-hydroxy-hexanoyl-ACP => 4-methyl-trans-hex-2-enoyl-ACP + Water  (cytosol)
   MetaNetX MNXR27635

30. 4-methyl-trans-hex-2-enoyl-ACPNAD+ oxidoreductase (A-specific), EC 1.3.1.9
   4-methyl-trans-hex-2-enoyl-ACP + proton + Nicotinamide adenine dinucleotide - reduced => 4-methyl-hexanoyl-ACP + Nicotinamide adenine dinucleotide  (cytosol)
   Genes: U7A_RS04495
   MetaNetX MNXR27707

31. 4-methyl-hexanoyl-ACPmalonyl-[acyl-carrier-protein] C-acyltransferase (decarboxylating), EC 2.3.1.41
   4-methyl-hexanoyl-ACP + proton + Malonyl-[acyl-carrier protein] => 6-methyl-3-oxo-octanoyl-ACP + acyl carrier protein + Carbon dioxide  (cytosol)
   Genes: U7A_RS04360 and U7A_RS04365
   MetaNetX MNXR47555

32. 6-methyl-3-oxo-octanoyl-ACPNADP+ oxidoreductase, EC 1.1.1.100
   6-methyl-3-oxo-octanoyl-ACP + proton + Nicotinamide adenine dinucleotide phosphate - reduced <=> 6-methyl-3-hydroxy-octanoyl-ACP + Nicotinamide adenine dinucleotide phosphate  (cytosol)
   Genes: U7A_RS05585
   MetaNetX MNXR27638

33. 6-methyl-3-hydroxy-octanoyl-ACP hydro-lyase, EC 4.2.1.59
   6-methyl-3-hydroxy-octanoyl-ACP => 6-methyl-trans-oct-2-enoyl-ACP + Water  (cytosol)
   MetaNetX MNXR27639

34. 6-methyl-trans-oct-2-enoyl-ACPNAD+ oxidoreductase (A-specific), EC 1.3.1.9
   6-methyl-trans-oct-2-enoyl-ACP + proton + Nicotinamide adenine dinucleotide - reduced => 6-methyl-octanoyl-ACP + Nicotinamide adenine dinucleotide  (cytosol)
   Genes: U7A_RS04495
   MetaNetX MNXR27708

35. 6-methyl-octanoyl-ACPmalonyl-[acyl-carrier-protein] C-acyltransferase (decarboxylating), EC 2.3.1.41
   6-methyl-octanoyl-ACP + proton + Malonyl-[acyl-carrier protein] => 8-methyl-3-oxo-decanoyl-ACP + acyl carrier protein + Carbon dioxide  (cytosol)
   Genes: U7A_RS04365 and U7A_RS04360
   MetaNetX MNXR47556

36. 8-methyl-3-oxo-decanoyl-ACPNADP+ oxidoreductase, EC 1.1.1.100
   8-methyl-3-oxo-decanoyl-ACP + proton + Nicotinamide adenine dinucleotide phosphate - reduced <=> 8-methyl-3-hydroxy-decanoyl-ACP + Nicotinamide adenine dinucleotide phosphate  (cytosol)
   Genes: U7A_RS05585
   MetaNetX MNXR27642

37. 8-methyl-3-hydroxy-decanoyl-ACP hydro-lyase, EC 4.2.1.59
   8-methyl-3-hydroxy-decanoyl-ACP => 8-methyl-trans-dec-2-enoyl-ACP + Water  (cytosol)
   MetaNetX MNXR27643

38. 8-methyl-trans-dec-2-enoyl-ACPNAD+ oxidoreductase (A-specific), EC 1.3.1.9
   8-methyl-trans-dec-2-enoyl-ACP + proton + Nicotinamide adenine dinucleotide - reduced => 8-methyl-decanoyl-ACP + Nicotinamide adenine dinucleotide  (cytosol)
   Genes: U7A_RS04495
   MetaNetX MNXR27709

39. 8-methyl-decanoyl-ACPmalonyl-[acyl-carrier-protein] C-acyltransferase (decarboxylating), EC 2.3.1.41
   8-methyl-decanoyl-ACP + proton + Malonyl-[acyl-carrier protein] => 10-methyl-3-oxo-dodecanoyl-ACP + acyl carrier protein + Carbon dioxide  (cytosol)
   Genes: U7A_RS04360 and U7A_RS04365
   MetaNetX MNXR47557

40. 10-methyl-3-oxo-dodecanoyl-ACPNADP+ oxidoreductase, EC 1.1.1.100
   10-methyl-3-oxo-dodecanoyl-ACP + proton + Nicotinamide adenine dinucleotide phosphate - reduced <=> 10-methyl-3-hydroxy-dodecanoyl-ACP + Nicotinamide adenine dinucleotide phosphate  (cytosol)
   Genes: U7A_RS05585
   MetaNetX MNXR27646

41. 10-methyl-3-hydroxy-dodecanoyl-ACP hydro-lyase, EC 4.2.1.59
   10-methyl-3-hydroxy-dodecanoyl-ACP => 10-methyl-trans-dodec-2-enoyl-ACP + Water  (cytosol)
   MetaNetX MNXR27647

42. 10-methyl-trans-dodec-2-enoyl-ACPNAD+ oxidoreductase (A-specific), EC 1.3.1.9
   10-methyl-trans-dodec-2-enoyl-ACP + proton + Nicotinamide adenine dinucleotide - reduced => 10-methyl-dodecanoyl-ACP + Nicotinamide adenine dinucleotide  (cytosol)
   Genes: U7A_RS04495
   MetaNetX MNXR27710

43. 10-methyl-dodecanoyl-ACPmalonyl-[acyl-carrier-protein] C-acyltransferase (decarboxylating), EC 2.3.1.41
   10-methyl-dodecanoyl-ACP + proton + Malonyl-[acyl-carrier protein] => 12-methyl-3-oxo-tetra-decanoyl-ACP + acyl carrier protein + Carbon dioxide  (cytosol)
   Genes: U7A_RS04360 and U7A_RS04365
   MetaNetX MNXR47558

44. 12-methyl-3-oxo-tetra-decanoyl-ACPNADP+ oxidoreductase, EC 1.1.1.100
   12-methyl-3-oxo-tetra-decanoyl-ACP + proton + Nicotinamide adenine dinucleotide phosphate - reduced <=> 12-methyl-3-hydroxy-tetra-decanoyl-ACP + Nicotinamide adenine dinucleotide phosphate  (cytosol)
   Genes: U7A_RS05585
   MetaNetX MNXR27650

45. 12-methyl-3-hydroxy-tetra-decanoyl-ACP hydro-lyase, EC 4.2.1.59
   12-methyl-3-hydroxy-tetra-decanoyl-ACP => 12-methyl-trans-tetra-dec-2-enoyl-ACP + Water  (cytosol)
   MetaNetX MNXR27651

46. 12-methyl-trans-tetra-dec-2-enoyl-ACPNAD+ oxidoreductase (A-specific), EC 1.3.1.9
   12-methyl-trans-tetra-dec-2-enoyl-ACP + proton + Nicotinamide adenine dinucleotide - reduced => 12-methyl-tetra-decanoyl-ACP + Nicotinamide adenine dinucleotide  (cytosol)
   Genes: U7A_RS04495
   MetaNetX MNXR27711

47. 12-methyl-tetra-decanoyl-ACPmalonyl-[acyl-carrier-protein] C-acyltransferase (decarboxylating), EC 2.3.1.41
   12-methyl-tetra-decanoyl-ACP + proton + Malonyl-[acyl-carrier protein] => 14-methyl-3-oxo-hexa-decanoyl-ACP + acyl carrier protein + Carbon dioxide  (cytosol)
   Genes: U7A_RS04365 and U7A_RS04360
   MetaNetX MNXR47559

48. 14-methyl-3-oxo-hexa-decanoyl-ACPNADP+ oxidoreductase, EC 1.1.1.100
   14-methyl-3-oxo-hexa-decanoyl-ACP + proton + Nicotinamide adenine dinucleotide phosphate - reduced <=> 14-methyl-3-hydroxy-hexa-decanoyl-ACP + Nicotinamide adenine dinucleotide phosphate  (cytosol)
   Genes: U7A_RS05585
   MetaNetX MNXR27654

49. 14-methyl-3-hydroxy-hexa-decanoyl-ACP hydro-lyase, EC 4.2.1.59
   14-methyl-3-hydroxy-hexa-decanoyl-ACP => 14-methyl-trans-hexa-dec-2-enoyl-ACP + Water  (cytosol)
   MetaNetX MNXR27655

50. 14-methyl-trans-hexa-dec-2-enoyl-ACPNAD+ oxidoreductase (A-specific), EC 1.3.1.9
   14-methyl-trans-hexa-dec-2-enoyl-ACP + proton + Nicotinamide adenine dinucleotide - reduced => 14-methyl-hexa-decanoyl-ACP + Nicotinamide adenine dinucleotide  (cytosol)
   Genes: U7A_RS04495
   MetaNetX MNXR27712

51. acyl-CoA dehydrogenase (octanoyl-CoA), reversed, EC 1.3.8.7, 1.3.8.8
   proton + Nicotinamide adenine dinucleotide - reduced + trans-Oct-2-enoyl-CoA => Nicotinamide adenine dinucleotide + Octanoyl-CoA (n-C8:0CoA)  (cytosol)
   Genes: U7A_RS10925 or U7A_RS13840
   MetaNetX MNXR415

52. acyl-CoA dehydrogenase (decanoyl-CoA), reversed, EC 1.3.8.7, 1.3.8.8
   trans-Dec-2-enoyl-CoA + proton + Nicotinamide adenine dinucleotide - reduced => Decanoyl-CoA (n-C10:0CoA) + Nicotinamide adenine dinucleotide  (cytosol)
   Genes: U7A_RS13840 or U7A_RS10925
   MetaNetX MNXR417

53. acyl-CoA dehydrogenase (dodecanoyl-CoA), reversed, EC 1.3.8.7, 1.3.8.8
   trans-Dodec-2-enoyl-CoA + proton + Nicotinamide adenine dinucleotide - reduced => Dodecanoyl-CoA (n-C12:0CoA) + Nicotinamide adenine dinucleotide  (cytosol)
   Genes: U7A_RS10925 or U7A_RS13840
   MetaNetX MNXR419

54. acyl-CoA dehydrogenase (tetradecanoyl-CoA), reversed, EC 1.3.8.7, 1.3.8.8
   proton + Nicotinamide adenine dinucleotide - reduced + trans-Tetradec-2-enoyl-CoA => Nicotinamide adenine dinucleotide + Tetradecanoyl-CoA (n-C14:0CoA)  (cytosol)
   Genes: U7A_RS13840 or U7A_RS10925
   MetaNetX MNXR421

55. acyl-CoA dehydrogenase (hexadecanoyl-CoA), irreversible, EC 1.3.8.7, 1.3.8.8
   proton + trans-Hexadec-2-enoyl-CoA + Nicotinamide adenine dinucleotide - reduced => Nicotinamide adenine dinucleotide + Palmitoyl-CoA (n-C16:0CoA)  (cytosol)
   Genes: U7A_RS10925 or U7A_RS13840
   MetaNetX MNXR423

56. 10-methyl-trans-undec-2-enoyl-ACPNAD+ oxidoreductase (A-specific), EC 1.3.1.9
   10-methyl-trans-undec-2-enoyl-ACP + proton + Nicotinamide adenine dinucleotide - reduced => 10-methyl-undecanoyl-ACP + Nicotinamide adenine dinucleotide  (cytosol)
   Genes: U7A_RS04495
   MetaNetX MNXR27722

57. 10-methyl-undecanoyl-ACPmalonyl-[acyl-carrier-protein] C-acyltransferase (decarboxylating), EC 2.3.1.41
   10-methyl-undecanoyl-ACP + proton + Malonyl-[acyl-carrier protein] => 12-methyl-3-oxo-tridecanoyl-ACP + acyl carrier protein + Carbon dioxide  (cytosol)
   Genes: U7A_RS04360 and U7A_RS04365
   MetaNetX MNXR47572

58. 12-methyl-3-oxo-tridecanoyl-ACPNADP+ oxidoreductase, EC 1.1.1.100
   12-methyl-3-oxo-tridecanoyl-ACP + proton + Nicotinamide adenine dinucleotide phosphate - reduced <=> 12-methyl-3-hydroxy-tridecanoyl-ACP + Nicotinamide adenine dinucleotide phosphate  (cytosol)
   Genes: U7A_RS05585
   MetaNetX MNXR27700

59. 12-methyl-trans-tridec-2-enoyl-ACPNAD+ oxidoreductase (A-specific), EC 1.3.1.9
   12-methyl-trans-tridec-2-enoyl-ACP + proton + Nicotinamide adenine dinucleotide - reduced => 12-methyl-tridecanoyl-ACP + Nicotinamide adenine dinucleotide  (cytosol)
   Genes: U7A_RS04495
   MetaNetX MNXR27723

60. 12-methyl-tridecanoyl-ACPmalonyl-[acyl-carrier-protein] C-acyltransferase (decarboxylating), EC 2.3.1.41
   12-methyl-tridecanoyl-ACP + proton + Malonyl-[acyl-carrier protein] => 14-methyl-3-oxo-pentadecanoyl-ACP + acyl carrier protein + Carbon dioxide  (cytosol)
   Genes: U7A_RS04360 and U7A_RS04365
   MetaNetX MNXR47573

61. 14-methyl-3-oxo-pentadecanoyl-ACPNADP+ oxidoreductase, EC 1.1.1.100
   14-methyl-3-oxo-pentadecanoyl-ACP + proton + Nicotinamide adenine dinucleotide phosphate - reduced <=> 14-methyl-3-hydroxy-pentadecanoyl-ACP + Nicotinamide adenine dinucleotide phosphate  (cytosol)
   Genes: U7A_RS05585
   MetaNetX MNXR27704

62. 14-methyl-trans-pentadec-2-enoyl-ACPNAD+ oxidoreductase (A-specific), EC 1.3.1.9
   14-methyl-trans-pentadec-2-enoyl-ACP + proton + Nicotinamide adenine dinucleotide - reduced => 14-methyl-pentadecanoyl-ACP + Nicotinamide adenine dinucleotide  (cytosol)
   Genes: U7A_RS04495
   MetaNetX MNXR27724

63. 4-methyl-trans-pent-2-enoyl-ACPNAD+ oxidoreductase (A-specific), EC 1.3.1.9
   4-methyl-trans-pent-2-enoyl-ACP + proton + Nicotinamide adenine dinucleotide - reduced => 4-methyl-pentanoyl-ACP + Nicotinamide adenine dinucleotide  (cytosol)
   Genes: U7A_RS04495
   MetaNetX MNXR27719

64. 4-methyl-pentanoyl-ACPmalonyl-[acyl-carrier-protein] C-acyltransferase (decarboxylating), EC 2.3.1.41
   4-methyl-pentanoyl-ACP + proton + Malonyl-[acyl-carrier protein] => 6-methyl-3-oxo-heptanoyl-ACP + acyl carrier protein + Carbon dioxide  (cytosol)
   Genes: U7A_RS04365 and U7A_RS04360
   MetaNetX MNXR47569

65. 6-methyl-3-oxo-heptanoyl-ACPNADP+ oxidoreductase, EC 1.1.1.100
   6-methyl-3-oxo-heptanoyl-ACP + proton + Nicotinamide adenine dinucleotide phosphate - reduced <=> 6-methyl-3-hydroxy-heptanoyl-ACP + Nicotinamide adenine dinucleotide phosphate  (cytosol)
   Genes: U7A_RS05585
   MetaNetX MNXR27688

66. 6-methyl-trans-hept-2-enoyl-ACPNAD+ oxidoreductase (A-specific), EC 1.3.1.9
   6-methyl-trans-hept-2-enoyl-ACP + proton + Nicotinamide adenine dinucleotide - reduced => 6-methyl-heptanoyl-ACP + Nicotinamide adenine dinucleotide  (cytosol)
   Genes: U7A_RS04495
   MetaNetX MNXR27720

67. 6-methyl-heptanoyl-ACPmalonyl-[acyl-carrier-protein] C-acyltransferase (decarboxylating), EC 2.3.1.41
   6-methyl-heptanoyl-ACP + proton + Malonyl-[acyl-carrier protein] => 8-methyl-3-oxo-nonanoyl-ACP + acyl carrier protein + Carbon dioxide  (cytosol)
   Genes: U7A_RS04365 and U7A_RS04360
   MetaNetX MNXR47570

68. 8-methyl-3-oxo-nonanoyl-ACPNADP+ oxidoreductase, EC 1.1.1.100
   8-methyl-3-oxo-nonanoyl-ACP + proton + Nicotinamide adenine dinucleotide phosphate - reduced <=> 8-methyl-3-hydroxy-nonanoyl-ACP + Nicotinamide adenine dinucleotide phosphate  (cytosol)
   Genes: U7A_RS05585
   MetaNetX MNXR27692

69. 8-methyl-trans-non-2-enoyl-ACPNAD+ oxidoreductase (A-specific), EC 1.3.1.9
   8-methyl-trans-non-2-enoyl-ACP + proton + Nicotinamide adenine dinucleotide - reduced => 8-methyl-nonanoyl-ACP + Nicotinamide adenine dinucleotide  (cytosol)
   Genes: U7A_RS04495
   MetaNetX MNXR27721

70. 8-methyl-nonanoyl-ACPmalonyl-[acyl-carrier-protein] C-acyltransferase (decarboxylating), EC 2.3.1.41
   8-methyl-nonanoyl-ACP + proton + Malonyl-[acyl-carrier protein] => 10-methyl-3-oxo-undecanoyl-ACP + acyl carrier protein + Carbon dioxide  (cytosol)
   Genes: U7A_RS04365 and U7A_RS04360
   MetaNetX MNXR47571

71. 10-methyl-3-oxo-undecanoyl-ACPNADP+ oxidoreductase, EC 1.1.1.100
   10-methyl-3-oxo-undecanoyl-ACP + proton + Nicotinamide adenine dinucleotide phosphate - reduced <=> 10-methyl-3-hydroxy-undecanoyl-ACP + Nicotinamide adenine dinucleotide phosphate  (cytosol)
   Genes: U7A_RS05585
   MetaNetX MNXR27696

72. 2-Methylprop-2-enoyl-CoA (2-Methylbut-2-enoyl-CoA), EC 4.2.1.17
   2-methylcrotonoyl-CoA(4-) + Water <=> (2S,3S)-3-hydroxy-2-methylbutanoyl-CoA(4-)  (cytosol)
   Genes: U7A_RS14115
   MetaNetX MNXR1873

73. 3-hydroxyacyl-CoA dehydrogenase (2-Methylacetoacetyl-CoA), EC 1.1.1.35
   (2S,3S)-3-hydroxy-2-methylbutanoyl-CoA(4-) + Nicotinamide adenine dinucleotide <=> 2-methylacetoacetyl-CoA(4-) + proton + Nicotinamide adenine dinucleotide - reduced  (cytosol)
   Genes: (U7A_RS14115 or U7A_RS11230) and U7A_RS14115
   MetaNetX MNXR2909

74. Fatty-Acid- Coenzyme A Ligase (Tetradecanoate), EC 6.2.1.3
   ATP + Coenzyme A + tetradecanoate (n-C14:0) => AMP + Diphosphate + Tetradecanoyl-CoA (n-C14:0CoA)  (cytosol)
   Genes: U7A_RS13860 or U7A_RS15735 or U7A_RS14125

75. C160 Fatty Acid Activation, EC 6.2.1.3
   ATP + Coenzyme A + Hexadecanoate (n-C16:0) => AMP + Palmitoyl-CoA (n-C16:0CoA) + Diphosphate  (cytosol)
   Genes: U7A_RS13860 or U7A_RS15735 or U7A_RS14125

76. Fatty-Acid- Coenzyme A Ligase (Hexadecenoate)
   ATP + Coenzyme A + Hexadecenoate (n-C16:1) <=> AMP + Hexadecenoyl-CoA (n-C16:1CoA) + Diphosphate  (cytosol)
   Genes: U7A_RS13860 or U7A_RS15735 or U7A_RS14125
   MetaNetX MNXR99156

77. C180 Fatty Acid Activation, EC 6.2.1.3
   ATP + Coenzyme A + octadecanoate (n-C18:0) => AMP + Diphosphate + Stearoyl-CoA (n-C18:0CoA)  (cytosol)
   Genes: U7A_RS14125 or U7A_RS13860 or U7A_RS15735

78. C181 Fatty Acid Activation, EC 6.2.1.3
   ATP + Coenzyme A + octadecenoate (n-C18:1) => AMP + Octadecenoyl-CoA (n-C18:1CoA) + Diphosphate  (cytosol)
   Genes: U7A_RS14125 or U7A_RS13860 or U7A_RS15735

79. fatty-acid--CoA ligase (ANTEISO15), EC 6.2.1.3
   ATP + Coenzyme A + Fatty acid (Anteiso-C15:0) <=> fa4coa,Anteiso-C15:0 CoA Anteisopentadecanoyl-CoA + AMP + Diphosphate  (cytosol)
   Genes: U7A_RS13860 or U7A_RS15735 or U7A_RS14125
   MetaNetX MNXR27602

80. fatty-acid--CoA ligase (ANTEISO17), EC 6.2.1.3
   ATP + Coenzyme A + Fatty acid (Anteiso-C17:0) <=> fa12coa,Anteiso-C17:0 CoA Anteisoheptadecanoyl-CoA + AMP + Diphosphate  (cytosol)
   Genes: U7A_RS15735 or U7A_RS13860 or U7A_RS14125
   MetaNetX MNXR27605

81. fatty-acid--CoA ligase (ISO14), EC 6.2.1.3
   ATP + Coenzyme A + Fatty acid (Iso-C14:0) <=> AMP + fa1coa,Iso-C14:0 CoA Isotetradecanoyl-CoA + Diphosphate  (cytosol)
   Genes: U7A_RS14125 or U7A_RS13860 or U7A_RS15735
   MetaNetX MNXR27601

82. fatty-acid--CoA ligase (ISO15), EC 6.2.1.3
   ATP + Coenzyme A + Fatty acid (Iso-C15:0) <=> AMP + fa3coa,Iso-C15:0 CoA Isopentadecanoyl-CoA + Diphosphate  (cytosol)
   Genes: U7A_RS14125 or U7A_RS15735 or U7A_RS13860
   MetaNetX MNXR27603

83. fatty-acid--CoA ligase (ISO16), EC 6.2.1.3
   ATP + Coenzyme A + Fatty acid (iso-C16:0) <=> AMP + fa6coa,Iso-C16:0 CoA Isohexadecanoyl-CoA + Diphosphate  (cytosol)
   Genes: U7A_RS13860 or U7A_RS15735 or U7A_RS14125
   MetaNetX MNXR27604

84. fatty-acid--CoA ligase (ISO17), EC 6.2.1.3
   ATP + Coenzyme A + Fatty acid (Iso-C17:0) <=> AMP + fa11coa, Iso-C17:0 CoA Isoheptadecanoyl-CoA + Diphosphate  (cytosol)
   Genes: U7A_RS15735 or U7A_RS13860 or U7A_RS14125
   MetaNetX MNXR27606

85. 3-hydroxyacyl-CoA dehydrogenase (acetoacetyl-CoA), EC 1.1.1.35
   Acetoacetyl-CoA + proton + Nicotinamide adenine dinucleotide - reduced <=> (S)-3-hydroxybutanoyl-CoA(4-) + Nicotinamide adenine dinucleotide  (cytosol)
   Genes: (U7A_RS11230 or U7A_RS14115) and U7A_RS14115
   MetaNetX MNXR2899

86. 3-hydroxyacyl-CoA dehydrogenase (3-oxohexanoyl-CoA), EC 1.1.1.35
   3-Oxohexanoyl-CoA + proton + Nicotinamide adenine dinucleotide - reduced <=> (S)-3-Hydroxyhexanoyl-CoA + Nicotinamide adenine dinucleotide  (cytosol)
   Genes: U7A_RS14115 and (U7A_RS11230 or U7A_RS14115)
   MetaNetX MNXR2901

87. 3-hydroxyacyl-CoA dehydrogenase (3-oxooctanoyl-CoA), EC 1.1.1.35
   3-Oxooctanoyl-CoA + proton + Nicotinamide adenine dinucleotide - reduced <=> (S)-3-Hydroxyoctanoyl-CoA + Nicotinamide adenine dinucleotide  (cytosol)
   Genes: (U7A_RS14115 or U7A_RS11230) and U7A_RS14115
   MetaNetX MNXR2902

88. 3-hydroxyacyl-CoA dehydrogenase (3-oxodecanoyl-CoA), EC 1.1.1.35
   3-Oxodecanoyl-CoA + proton + Nicotinamide adenine dinucleotide - reduced <=> (S)-3-Hydroxydecanoyl-CoA + Nicotinamide adenine dinucleotide  (cytosol)
   Genes: U7A_RS14115 and (U7A_RS14115 or U7A_RS11230)
   MetaNetX MNXR2903

89. 3-hydroxyacyl-CoA dehydrogenase (3-oxododecanoyl-CoA), EC 1.1.1.35
   3-Oxododecanoyl-CoA + proton + Nicotinamide adenine dinucleotide - reduced <=> (S)-3-Hydroxydodecanoyl-CoA + Nicotinamide adenine dinucleotide  (cytosol)
   Genes: (U7A_RS11230 or U7A_RS14115) and U7A_RS14115
   MetaNetX MNXR2904

90. 3-hydroxyacyl-CoA dehydrogenase (3-oxotetradecanoyl-CoA), EC 1.1.1.35
   3-Oxotetradecanoyl-CoA + proton + Nicotinamide adenine dinucleotide - reduced <=> (S)-3-Hydroxytetradecanoyl-CoA + Nicotinamide adenine dinucleotide  (cytosol)
   Genes: U7A_RS14115 and (U7A_RS11230 or U7A_RS14115)
   MetaNetX MNXR2905

91. 3-hydroxyacyl-CoA dehydrogenase (3-oxohexadecanoyl-CoA), EC 1.1.1.35
   3-oxopalmitoyl-CoA(4-) + proton + Nicotinamide adenine dinucleotide - reduced <=> (S)-3-Hydroxyhexadecanoyl-CoA + Nicotinamide adenine dinucleotide  (cytosol)
   Genes: (U7A_RS11230 or U7A_RS14115) and U7A_RS14115
   MetaNetX MNXR2906

92. 3-hydroxyadipyl-CoA dehydrogenase (NADH), EC 1.1.1.35
   (3S)-3-Hydroxyadipyl-CoA + Nicotinamide adenine dinucleotide => proton + Nicotinamide adenine dinucleotide - reduced + 3-Oxoadipyl-CoA  (cytosol)
   Genes: (U7A_RS14115 or U7A_RS11230) and U7A_RS14115
   MetaNetX MNXR60328

93. beta-ketoacyl-ACP synthase, EC 2.3.1.41
   Acetyl-ACP + proton + Malonyl-[acyl-carrier protein] => acyl carrier protein + Acetoacetyl-ACP + Carbon dioxide  (cytosol)
   Genes: U7A_RS04365 and U7A_RS04360
   MetaNetX MNXR83172

94. 3-oxoacyl-[acyl-carrier-protein] reductase (n-C4:0), EC 1.1.1.100
   Acetoacetyl-ACP + proton + Nicotinamide adenine dinucleotide phosphate - reduced <=> (3R)-3-Hydroxyacyl-[acyl-carrier protein] + Nicotinamide adenine dinucleotide phosphate  (cytosol)
   Genes: U7A_RS05585
   MetaNetX MNXR74285

95. 3-hydroxyacyl-[acyl-carrier-protein] dehydratase (n-C4:0), EC 4.2.1.59
   (3R)-3-Hydroxyacyl-[acyl-carrier protein] => But-2-enoyl-[acyl-carrier protein] + Water  (cytosol)
   MetaNetX MNXR71008

96. enoyl-[acyl-carrier-protein] reductase (NADH) (n-C4:0), EC 1.3.1.9
   But-2-enoyl-[acyl-carrier protein] + proton + Nicotinamide adenine dinucleotide - reduced => Butyryl-ACP (n-C4:0ACP) + Nicotinamide adenine dinucleotide  (cytosol)
   Genes: U7A_RS04495

97. 3-oxoacyl-[acyl-carrier-protein] synthase (n-C6:0), EC 2.3.1.41
   Butyryl-ACP (n-C4:0ACP) + proton + Malonyl-[acyl-carrier protein] => 3-Oxohexanoyl-[acyl-carrier protein] + acyl carrier protein + Carbon dioxide  (cytosol)
   Genes: U7A_RS04365 and U7A_RS04360
   MetaNetX MNXR81385

98. 3-oxoacyl-[acyl-carrier-protein] reductase (n-C6:0), EC 1.1.1.100
   3-Oxohexanoyl-[acyl-carrier protein] + proton + Nicotinamide adenine dinucleotide phosphate - reduced <=> (R)-3-Hydroxyhexanoyl-[acyl-carrier protein] + Nicotinamide adenine dinucleotide phosphate  (cytosol)
   Genes: U7A_RS05585
   MetaNetX MNXR68190

99. 3-hydroxyacyl-[acyl-carrier-protein] dehydratase (n-C6:0), EC 4.2.1.59
   (R)-3-Hydroxyhexanoyl-[acyl-carrier protein] => Water + trans-Hex-2-enoyl-[acyl-carrier protein]  (cytosol)
   MetaNetX MNXR68177

100. enoyl-[acyl-carrier-protein] reductase (NADH) (n-C6:0), EC 1.3.1.9
   proton + Nicotinamide adenine dinucleotide - reduced + trans-Hex-2-enoyl-[acyl-carrier protein] => Hexanoyl-ACP (n-C6:0ACP) + Nicotinamide adenine dinucleotide  (cytosol)
   Genes: U7A_RS04495
   MetaNetX MNXR68780

101. 3-oxoacyl-[acyl-carrier-protein] synthase (n-C8:0), EC 2.3.1.41
   proton + Hexanoyl-ACP (n-C6:0ACP) + Malonyl-[acyl-carrier protein] => 3-Oxooctanoyl-[acyl-carrier protein] + acyl carrier protein + Carbon dioxide  (cytosol)
   Genes: U7A_RS04360 and U7A_RS04365
   MetaNetX MNXR81386

102. 3-oxoacyl-[acyl-carrier-protein] reductase (n-C8:0), EC 1.1.1.100
   3-Oxooctanoyl-[acyl-carrier protein] + proton + Nicotinamide adenine dinucleotide phosphate - reduced <=> (R)-3-Hydroxyoctanoyl-[acyl-carrier protein] + Nicotinamide adenine dinucleotide phosphate  (cytosol)
   Genes: U7A_RS05585
   MetaNetX MNXR68191

103. 3-hydroxyacyl-[acyl-carrier-protein] dehydratase (n-C8:0), EC 4.2.1.59
   (R)-3-Hydroxyoctanoyl-[acyl-carrier protein] => Water + trans-Oct-2-enoyl-[acyl-carrier protein]  (cytosol)
   MetaNetX MNXR68178

104. enoyl-[acyl-carrier-protein] reductase (NADH) (n-C8:0), EC 1.3.1.9
   proton + Nicotinamide adenine dinucleotide - reduced + trans-Oct-2-enoyl-[acyl-carrier protein] => Nicotinamide adenine dinucleotide + Octanoyl-ACP (n-C8:0ACP)  (cytosol)
   Genes: U7A_RS04495
   MetaNetX MNXR68782

105. 3-oxoacyl-[acyl-carrier-protein] synthase (n-C10:0), EC 2.3.1.41
   proton + Malonyl-[acyl-carrier protein] + Octanoyl-ACP (n-C8:0ACP) => 3-Oxodecanoyl-[acyl-carrier protein] + acyl carrier protein + Carbon dioxide  (cytosol)
   Genes: U7A_RS04360 and U7A_RS04365
   MetaNetX MNXR81380

106. 3-oxoacyl-[acyl-carrier-protein] reductase (n-C10:0), EC 1.1.1.100
   3-Oxodecanoyl-[acyl-carrier protein] + proton + Nicotinamide adenine dinucleotide phosphate - reduced <=> (R)-3-Hydroxydecanoyl-[acyl-carrier protein] + Nicotinamide adenine dinucleotide phosphate  (cytosol)
   Genes: U7A_RS05585
   MetaNetX MNXR68183

107. 3-hydroxyacyl-[acyl-carrier-protein] dehydratase (n-C10:0), EC 4.2.1.59
   (R)-3-Hydroxydecanoyl-[acyl-carrier protein] => Water + trans-Dec-2-enoyl-[acyl-carrier protein]  (cytosol)
   MetaNetX MNXR68167

108. enoyl-[acyl-carrier-protein] reductase (NADH) (n-C10:0), EC 1.3.1.9
   proton + Nicotinamide adenine dinucleotide - reduced + trans-Dec-2-enoyl-[acyl-carrier protein] => Decanoyl-ACP (n-C10:0ACP) + Nicotinamide adenine dinucleotide  (cytosol)
   Genes: U7A_RS04495
   MetaNetX MNXR68768

109. 3-oxoacyl-[acyl-carrier-protein] synthase (n-C12:0), EC 2.3.1.41
   Decanoyl-ACP (n-C10:0ACP) + proton + Malonyl-[acyl-carrier protein] => 3-Oxododecanoyl-[acyl-carrier protein] + acyl carrier protein + Carbon dioxide  (cytosol)
   Genes: U7A_RS04360 and U7A_RS04365
   MetaNetX MNXR81381

110. 3-oxoacyl-[acyl-carrier-protein] reductase (n-C12:0), EC 1.1.1.100
   3-Oxododecanoyl-[acyl-carrier protein] + proton + Nicotinamide adenine dinucleotide phosphate - reduced <=> (R)-3-Hydroxydodecanoyl-[acyl-carrier protein] + Nicotinamide adenine dinucleotide phosphate  (cytosol)
   Genes: U7A_RS05585
   MetaNetX MNXR68184

111. 3-hydroxyacyl-[acyl-carrier-protein] dehydratase (n-C12:0), EC 4.2.1.59
   (R)-3-Hydroxydodecanoyl-[acyl-carrier protein] => Water + trans-Dodec-2-enoyl-[acyl-carrier protein]  (cytosol)
   MetaNetX MNXR68168

112. enoyl-[acyl-carrier-protein] reductase (NADH) (n-C12:0), EC 1.3.1.9
   proton + Nicotinamide adenine dinucleotide - reduced + trans-Dodec-2-enoyl-[acyl-carrier protein] => Dodecanoyl-ACP (n-C12:0ACP) + Nicotinamide adenine dinucleotide  (cytosol)
   Genes: U7A_RS04495
   MetaNetX MNXR68770

113. 3-oxoacyl-[acyl-carrier-protein] synthase (n-C14:0), EC 2.3.1.41
   Dodecanoyl-ACP (n-C12:0ACP) + proton + Malonyl-[acyl-carrier protein] => 3-Oxotetradecanoyl-[acyl-carrier protein] + acyl carrier protein + Carbon dioxide  (cytosol)
   Genes: U7A_RS04360 and U7A_RS04365
   MetaNetX MNXR81382

114. 3-oxoacyl-[acyl-carrier-protein] reductase (n-C14:0), EC 1.1.1.100
   3-Oxotetradecanoyl-[acyl-carrier protein] + proton + Nicotinamide adenine dinucleotide phosphate - reduced <=> (R)-3-Hydroxytetradecanoyl-[acyl-carrier protein] + Nicotinamide adenine dinucleotide phosphate  (cytosol)
   Genes: U7A_RS05585
   MetaNetX MNXR68185

115. 3-hydroxyacyl-[acyl-carrier-protein] dehydratase (n-C14:0), EC 4.2.1.59
   (R)-3-Hydroxytetradecanoyl-[acyl-carrier protein] => Water + trans-Tetradec-2-enoyl-[acyl-carrier protein]  (cytosol)
   MetaNetX MNXR68170

116. enoyl-[acyl-carrier-protein] reductase (NADH) (n-C14:0), EC 1.3.1.9
   proton + Nicotinamide adenine dinucleotide - reduced + trans-Tetradec-2-enoyl-[acyl-carrier protein] => Myristoyl-ACP (n-C14:0ACP) + Nicotinamide adenine dinucleotide  (cytosol)
   Genes: U7A_RS04495
   MetaNetX MNXR68773

117. 3-oxoacyl-[acyl-carrier-protein] synthase (n-C16:0), EC 2.3.1.41
   proton + Malonyl-[acyl-carrier protein] + Myristoyl-ACP (n-C14:0ACP) => 3-Oxohexadecanoyl-[acyl-carrier protein] + acyl carrier protein + Carbon dioxide  (cytosol)
   Genes: U7A_RS04365 and U7A_RS04360
   MetaNetX MNXR81383

118. 3-oxoacyl-[acyl-carrier-protein] reductase (n-C16:0), EC 1.1.1.100
   3-Oxohexadecanoyl-[acyl-carrier protein] + proton + Nicotinamide adenine dinucleotide phosphate - reduced <=> R-3-hydroxypalmitoyl-[acyl-carrier protein] + Nicotinamide adenine dinucleotide phosphate  (cytosol)
   Genes: U7A_RS05585
   MetaNetX MNXR68186

119. 3-hydroxyacyl-[acyl-carrier-protein] dehydratase (n-C16:0), EC 4.2.1.59
   R-3-hydroxypalmitoyl-[acyl-carrier protein] => Water + trans-Hexadec-2-enoyl-[acyl-carrier protein]  (cytosol)
   MetaNetX MNXR68172

120. enoyl-[acyl-carrier-protein] reductase (NADH) (n-C16:0), EC 1.3.1.9
   proton + Nicotinamide adenine dinucleotide - reduced + trans-Hexadec-2-enoyl-[acyl-carrier protein] => Nicotinamide adenine dinucleotide + Palmitoyl-ACP (n-C16:0ACP)  (cytosol)
   Genes: U7A_RS04495
   MetaNetX MNXR74372

121. 3-oxoacyl-[acyl-carrier-protein] synthase (n-C18:0), EC 2.3.1.41
   proton + Malonyl-[acyl-carrier protein] + Palmitoyl-ACP (n-C16:0ACP) => 3-Oxooctadecanoyl-[acyl-carrier protein] + acyl carrier protein + Carbon dioxide  (cytosol)
   Genes: U7A_RS04360 and U7A_RS04365
   MetaNetX MNXR79893

122. 3-oxoacyl-[acyl-carrier-protein] reductase (n-C18:0), EC 1.1.1.100
   3-Oxooctadecanoyl-[acyl-carrier protein] + proton + Nicotinamide adenine dinucleotide phosphate - reduced <=> (R)-3-Hydroxyoctadecanoyl-[acyl-carrier protein] + Nicotinamide adenine dinucleotide phosphate  (cytosol)
   Genes: U7A_RS05585
   MetaNetX MNXR27735

123. 3-hydroxyacyl-[acyl-carrier-protein] dehydratase (n-C18:0), EC 4.2.1.59
   (R)-3-Hydroxyoctadecanoyl-[acyl-carrier protein] => Water + trans-octadec-2-enoyl-[acyl-carrier protein]  (cytosol)
   MetaNetX MNXR27736

124. enoyl-[acyl-carrier-protein] reductase (NADH) (n-C18:0), EC 1.3.1.9
   proton + Nicotinamide adenine dinucleotide - reduced + trans-octadec-2-enoyl-[acyl-carrier protein] => Nicotinamide adenine dinucleotide + Octadecanoyl-ACP (n-C18:0ACP)  (cytosol)
   Genes: U7A_RS04495
   MetaNetX MNXR27738

Genes: U7A_RS05585, U7A_RS04360, U7A_RS04365, U7A_RS10925, U7A_RS13840, U7A_RS04495, U7A_RS14115, U7A_RS13860, U7A_RS15735, U7A_RS14125, U7A_RS11230